Lactobacillus plantarum strain Nizo2264 (Tjmoutinho/Lactobacillus): genome-scale metabolic model of Lactiplantibacillus plantarum
File 1590.238.xml in the GitHub repository Tjmoutinho/Lactobacillus.

The model has 1132 reactions, 1172 metabolites and 660 genes. Metabolites by compartment: cytosol 1074, extracellular 98.
The model file names no subsystems; reactions are grouped by the subsystem or pathway that their identifiers have in BiGG, VMH, KEGG or MetaCyc, so a group may be only a fragment of its pathway.

Subsystems (reactions, genes):
- Reactions with no subsystem: 293, 244
- Transport: 107, 118
- Exchange and demand reactions: 99, 0
- Pyrimidine metabolism: 53, 40
- Purine metabolism: 46, 39
- Glycolysis / Gluconeogenesis: 21, 39
- Glycine, serine and threonine metabolism: 21, 28
- Arginine and proline metabolism: 20, 17
- Cysteine and methionine metabolism: 18, 18
- Fatty acid biosynthesis: 18, 5
- Amino sugar and nucleotide sugar metabolism: 16, 20
- Phenylalanine, tyrosine and tryptophan biosynthesis: 16, 15
- Porphyrin and chlorophyll metabolism: 16, 3
- Galactose metabolism: 15, 21
- Alanine, aspartate and glutamate metabolism: 14, 20
- Histidine metabolism: 14, 14
- Pentose phosphate pathway: 13, 20
- Starch and sucrose metabolism: 11, 17
- Pentose and glucuronate interconversions: 11, 14
- Pantothenate and CoA biosynthesis: 11, 8
- One carbon pool by folate: 11, 7
- Folate biosynthesis: 10, 8
- Fructose and mannose metabolism: 10, 12
- Glycerophospholipid metabolism: 10, 10
- Terpenoid backbone biosynthesis: 9, 12
- Pyruvate metabolism: 9, 16
- Propanoate metabolism: 8, 13
- Riboflavin metabolism: 8, 6
- Thiamine metabolism: 8, 7
- Nicotinate and nicotinamide metabolism: 8, 9
- Peptidoglycan biosynthesis: 7, 5
- Streptomycin biosynthesis: 7, 8
- Lysine biosynthesis: 7, 4
- Vitamin B6 metabolism: 7, 4
- Glyoxylate and dicarboxylate metabolism: 7, 7
- Naphthalene degradation: 7, 6
- Ubiquinone and other terpenoid-quinone biosynthesis: 7, 8
- Primary bile acid biosynthesis: 6, 4
- Anthocyanin biosynthesis: 6, 1
- Glutathione metabolism: 5, 5
- Sphingolipid metabolism: 5, 4
- Atrazine degradation: 4, 3
- Geraniol degradation: 4, 2
- Retinol metabolism: 4, 6
- Carbon fixation in photosynthetic organisms: 4, 6
- Methane metabolism: 3, 5
- Phenylalanine metabolism: 3, 4
- beta-Alanine metabolism: 3, 3
- Phosphonate and phosphinate metabolism: 3, 3
- Taurine and hypotaurine metabolism: 3, 5
- Steroid biosynthesis: 3, 1
- Lysine degradation: 3, 2
- Aminobenzoate degradation: 3, 2
- Valine, leucine and isoleucine degradation: 3, 1
- superpathway of chorismate metabolism: 3, 2
- Drug metabolism - cytochrome P450: 3, 5
- Tryptophan metabolism: 3, 2
- Drug metabolism - other enzymes: 3, 3
- Glycerolipid metabolism: 3, 8
- D-Glutamine and D-glutamate metabolism: 3, 3
- Limonene and pinene degradation: 2, 1
- Ascorbate and aldarate metabolism: 2, 2
- Inositol phosphate metabolism: 2, 1
- Arachidonic acid metabolism: 2, 1
- Ether lipid metabolism: 2, 1
- Polycyclic aromatic hydrocarbon degradation: 2, 1
- Chloroalkane and chloroalkene degradation: 2, 5
- Fatty Acid Degradation: 2, 5
- D-Alanine metabolism: 2, 2
- Carotenoid biosynthesis: 2, 2
- Glycosphingolipid biosynthesis - ganglio series: 2, 2
- Benzoate degradation: 2, 2
- Zeatin biosynthesis: 2, 1
- Tyrosine metabolism: 2, 8
- Biosynthesis of siderophore group nonribosomal peptides: 1, 1
- S-adenosyl-L-methionine cycle I: 1, 1
- superpathway of purines degradation in plants: 1, 1
- homospermidine biosynthesis: 1, 1
- (aminomethyl)phosphonate degradation: 1, 1
- Tropane, piperidine and pyridine alkaloid biosynthesis: 1, 1
- 2-deoxy-D-glucose 6-phosphate degradation: 1, 1
- pyruvate fermentation to opines: 1, 1
- L-proline biosynthesis II (from arginine): 1, 4
- poly(ribitol phosphate) wall teichoic acid biosynthesis I (B. subtilis): 1, 1
- fructan biosynthesis: 1, 2
- glycerol degradation I: 1, 5
- citrate lyase activation: 1, 1
- Clavulanic acid biosynthesis: 1, 2
- Synthesis and degradation of ketone bodies: 1, 1
- Lipoic acid metabolism: 1, 2
- succinoglycan biosynthesis: 1, 2
- Flavone and flavonol biosynthesis: 1, 3
- Butanoate metabolism: 1, 2
- rubber biosynthesis: 1, 1
- Nitrogen metabolism: 1, 1
- sophoraflavanone G biosynthesis: 1, 1
- galactitol degradation: 1, 1
- glycerol degradation V: 1, 4
- heterolactic fermentation: 1, 2
- ATP biosynthesis: 1, 4
- Citrate cycle (TCA cycle): 1, 1
- Lipopolysaccharide biosynthesis: 1, 1
- superpathway of methylglyoxal degradation: 1, 2
- aerobic respiration I (cytochrome c): 1, 1
- dibenzothiophene desulfurization: 1, 4
- lactose degradation II: 1, 1
- Cyanoamino acid metabolism: 1, 1
- ophiobolin F biosynthesis: 1, 3
- Metabolism of xenobiotics by cytochrome P450: 1, 5
- L-methionine salvage from L-homocysteine: 1, 1
- vicianin bioactivation: 1, 2
- L-lysine biosynthesis V: 1, 1
- Sesquiterpenoid and triterpenoid biosynthesis: 1, 1
- Styrene degradation: 1, 1
- C5-Branched dibasic acid metabolism: 1, 1
- sedoheptulose bisphosphate bypass: 1, 3
- pentose phosphate pathway (oxidative branch) I: 1, 1
- superpathway of pentose and pentitol degradation: 1, 1
- L-leucine degradation I: 1, 0
- enterobacterial common antigen biosynthesis: 1, 0
- L-isoleucine degradation I: 1, 0
- superpathway of ergosterol biosynthesis I: 1, 0

Biomass reaction GramPositiveBiomass auto biomass: 41.2914 ATP + 0.00793966 NAD + 0.00793966 NADP + 0.00793966 CoA + 0.00793966 FAD + 0.00793966 Pyridoxal phosphate + 0.00793966 S-Adenosyl-L-methionine + 0.261005 L-Glutamate + 0.00793966 Heme + 0.00793966 Mn2+ + 0.409331 Glycine + 0.00793966 Zn2+ + 0.267561 L-Alanine + 0.0424026 GTP + 0.323695 L-Lysine + 0.148326 L-Aspartate + 0.00793966 GSH + 0.00793966 Sulfate + 0.193398 L-Arginine + 0.0261242 CTP + 0.261005 L-Glutamine + 0.216753 L-Serine + 0.00793966 TPP + 0.00793966 Cu2+ + 0.113498 L-Methionine + 0.0282247 UTP + 0.00793966 Ca2+ + 0.0544956 L-Tryptophan + 0.176189 L-Phenylalanine + 41.257 H+ + 0.11104 L-Tyrosine + 0.056954 L-Cysteine + 0.00793966 Tetrahydrofolate + 0.00793966 Cl- + 0.34746 L-Leucine + 0.014687 dATP + 0.00793966 Putrescine + 0.0819482 L-Histidine + 0.161028 L-Proline + 0.148326 L-Asparagine + 0.00793966 Co2+ + 0.307716 L-Valine + 0.186842 L-Threonine + 0.00793966 Calomide + 0.00793966 10-Formyltetrahydrofolate + 0.00793966 K+ + 0.00793966 Riboflavin + 0.0121877 dGTP + 0.00793966 Mg + 0.00793966 Spermidine + 0.270429 L-Isoleucine + 0.00793966 5-Methyltetrahydrofolate + 0.0121877 dCTP + 0.014687 TTP + 0.00793966 Siroheme + 0.00180606 Bactoprenyl diphosphate + 0.00793966 Fe2+ + 0.00793966 fe3 + 0.00180606 tcam + 0.00793966 ACP + 0.00793966 2-Demethylmenaquinone 8 + 0.00793966 Menaquinone 8 + 0.00858713 phosphatidylethanolamine dioctadecanoyl + 0.00858713 Phosphatidylglycerol dioctadecanoyl + 0.00793966 Ubiquinone-8 + 0.00180606 Peptidoglycan polymer (n subunits) + 0.00180606 glycerol teichoic acid (n=45), linked, unsubstituted + 0.00180606 glycerol teichoic acid (n=45), linked, D-ala substituted + 0.00180606 glycerol teichoic acid (n=45), linked, glucose substituted + 0.00858713 Diisoheptadecanoylphosphatidylethanolamine + 0.00858713 Dianteisoheptadecanoylphosphatidylethanolamine + 0.00858713 Diisoheptadecanoylphosphatidylglycerol + 0.00858713 Dianteisoheptadecanoylphosphatidylglycerol + 0.00180606 Stearoyllipoteichoic acid (n=24), linked, unsubstituted + 0.00180606 Isoheptadecanoyllipoteichoic acid (n=24), linked, unsubstituted + 0.00180606 Anteisoheptadecanoyllipoteichoic acid (n=24), linked, unsubstituted + 0.00180606 Stearoyllipoteichoic acid (n=24), linked, glucose substituted + 0.00180606 Isoheptadecanoyllipoteichoic acid (n=24), linked, glucose substituted + 0.00180606 Anteisoheptadecanoyllipoteichoic acid (n=24), linked, glucose substituted + 0.00180606 Stearoyllipoteichoic acid (n=24), linked, N-acetyl-D-glucosamine + 0.00180606 Isoheptadecanoyllipoteichoic acid (n=24), linked, N-acetyl-D-glucosamine + 0.00180606 Anteisoheptadecanoyllipoteichoic acid (n=24), linked, N-acetyl-D-glucosamine + 0.00180606 Stearoyllipoteichoic acid (n=24), linked, D-alanine substituted + 0.00180606 Isoheptadecanoyllipoteichoic acid (n=24), linked, D-alanine substituted + 0.00180606 Anteisoheptadecanoyllipoteichoic acid (n=24), linked, D-alanine substituted + 0.00858713 Stearoylcardiolipin (B. subtilis) + 0.00858713 Isoheptadecanoylcardiolipin (B. subtilis) + 0.00858713 Anteisoheptadecanoylcardiolipin (B. subtilis) + Protein biosynthesis + DNA replication + RNA transcription => 45.354 H2O + 41.257 ADP + 41.2491 Phosphate + 0.184896 PPi + 0.00793966 Dimethylbenzimidazole + 0.00793966 Cobinamide + Biomass + 0.00793966 apo-ACP + 0.00722423 Peptidoglycan polymer (n-1 subunits)